Reactions with no subsystem in Streptococcus pyogenes MGAS10394
Subsystem of 286636.3 (emmamglass/PATHGENN), a genome-scale metabolic model of Streptococcus pyogenes MGAS10394. It holds 89 reactions and 75 genes.
Gene identifiers with a prefix, such as bvl:BF3285c1_0489, appear to be sequence matches in KEGG and can belong to other species.

- Adenylylselenate + ATP ⇌ 3'-Phosphoadenylylselenate + ADP + H+ in the cytosol. ATP:adenylylsulfate 3'-phosphotransferase (EC 2.7.1.25), encoded by bvl:BF3285c1_0489 or rpe:RPE_1761 or fer:FNB15_04195 or gur:Gura_3828.
- cellobiose 6-phoshate + H2O ⇌ beta-D-Glucose + beta-D-Glucose 6-phosphate in the cytosol. 6-Phospho-Beta-D-Glucosyl-(1->4)-D-Glucose 6-Phosphoglucohydrolase (EC 3.2.1.86), encoded by spj:MGAS2096_Spy1086 or spa:M6_Spy0500.
- NADH + H+ + Oxidized glutathione ⇌ NAD + 2 GSH in the cytosol. glutathione-disulfide reductase (EC 1.8.1.7), encoded by spa:M6_Spy0644.
- N-Acetylmuramoyl-Ala + H2O ⇌ N-Acetyl-D-muramoate + L-Alanine in the cytosol. N-Acetylmuramoyl-Ala amidohydrolase (EC 3.5.1.28), encoded by cdj:BFC22_03470 or ssr:SALIVB_1124 or strn:SNAG_0077 or aoe:Clos_2439 or ciu:G4D55_17695 or aur:HMPREF9243_1865.
- Pyruvate + Ornithine ⇌ L-Alanine + L-Glutamate5-semialdehyde in the cytosol. Ornithine Ketoacid Aminotransferase (EC 2.6.1.13), no gene assigned.
- 0.5 L-Alanine + 0.25 L-Arginine + 0.5 L-Asparagine + 0.5 L-Aspartate + 0.05 L-Cysteine + 0.25 L-Glutamine + 0.5 L-Glutamate + 0.5 Glycine + 0.05 L-Histidine + 0.5 L-Isoleucine + 0.5 L-Leucine + 0.5 L-Lysine + 0.25 L-Methionine + 0.5 L-Phenylalanine + 0.25 L-Proline + 0.5 L-Serine + 0.5 L-Threonine + 0.05 L-Tryptophan + 0.25 L-Tyrosine + 0.5 L-Valine + H2O + 20 ATP → Protein biosynthesis + 20 ADP + 20 Phosphate in the cytosol. Protein biosynthesis, no gene assigned.
- 0.4 Protein biosynthesis + 0.15 RNA transcription + 0.05 DNA replication + 0.05 Lipid + 0.2 Cell Wall polymer + 0.2 Cofactor Pool + 20 H2O + 20 ATP → Biomass + 20 ADP + 20 Phosphate in the cytosol. Biomass Reaction, no gene assigned.
- H2O + Adenosine 3-5-bisphosphate → Phosphate + AMP in the cytosol. 3'(2'),5'-BISPHOSPHATE-NUCLEOTIDASE-RXN (EC 3.1.3.7), encoded by spm:spyM18_0787 or kst:KSMBR1_2007 or roc:HF520_08895 or dal:Dalk_2742.
- Cyanoglycoside + H2O ⇌ Cyanohydrin + D-Glucose in the cytosol. Cyanoglycoside glucohydrolase (EC 3.2.1.21), encoded by noa:BKM31_32915 or spa:M6_Spy1331.
- Galactose + D-Glucose → LACT + H2O in the cytosol. B-Galactosidase (EC 3.2.1.108, 3.2.1.23), encoded by spa:M6_Spy1322.
- 2 GTP ⇌ cdiGMP + 2 PPi + 2 H+ in the cytosol. Pled (EC 2.7.7.65), encoded by asoc:CB4_03438 or nam:NAMH_1049 or mac:MA_2445 or chit:FW415_19480 or pfac:PFJ30894_00939.
- Base Q + tRNA guanine ⇌ tRNA queuine + Guanine in the cytosol. tRNA-guanine:queuine tRNA-ribosyltransferase (EC 2.4.2.29), encoded by psf:PSE_3210 or spa:M6_Spy0210.
- tRNA with a 3' cytidine + CTP ⇌ tRNA with a 3' CC + PPi + H+ in the cytosol. CTP:tRNA cytidylyltransferase (EC 2.7.7.72), encoded by spm:spyM18_0927 or jpo:G7058_11125 or cni:Calni_0967.
- tRNA with a 3' CC + ATP ⇌ tRNA with a 3' CCA end + PPi + H+ in the cytosol. ATP:tRNA adenylyltransferase (EC 2.7.7.72), encoded by spm:spyM18_0927 or jpo:G7058_11125 or cni:Calni_0967.
- Monocarboxylic acid amide + H2O ⇌ Carboxylic acid + NH3 in the cytosol. Monocarboxylic acid amide amidohydrolase (EC 3.5.1.4), encoded by lagg:B0E33_10030 or spa:M6_Spy0722 or spa:M6_Spy1702 or vei:Veis_0353.
- H2O + ATP + Selenomethionine ⇌ Se-Adenosylselenomethionine + Phosphate + PPi + H+ in the cytosol. Atp:L-Selenomethione S-Adenosyltransferase (EC 2.5.1.6), encoded by spa:M6_Spy1082 or spy:SPy_0538 or spa:M6_Spy1147.
- 1,2-Diacyl-3-O-(alpha-D-glucopyranosyl)-sn-glycerol + UDP-glucose ⇌ Glcalpha1->2Glcalpha1->3acyl2Gro + UDP in the cytosol. Udp-Glucose:1,2-Diacyl-3-O-(Alpha-D-Glucopyranosyl)-Sn-Glycerol (1->2) Glucosyltransferase (EC 2.4.1.208), encoded by spy:SPy_0515 or abae:CL176_09770.
- Cobalt-precorrin 6B + 2 S-Adenosyl-L-methionine ⇌ Cobalt-precorrin 8 + CO2 + 2 S-Adenosyl-homocysteine + H+ in the cytosol. precorrin-6Y C5,15-methyltransferase (decarboxylating) (EC 2.1.1.132), encoded by eav:EH197_13965 or ful:C4N20_15065 or mfe:Mefer_0878.
- H2O + NAD + UDP-glucose → UDPglucuronate + NADH + 4 H+ in the cytosol. Udp Glucose Nad 6 Oxidoreductase, encoded by sst:SSUST3_0748 or spa:M6_Spy0483 or spm:spyM18_2237.
- Purine + Ribose 1-phosphate → Nebularine + Phosphate in the cytosol. Purine-Nucleoside:Phosphate Ribosyltransferase (EC 2.4.2.1), encoded by spm:spyM18_0953 or spa:M6_Spy0716.
- NAD + Dihydrolipoamide ⇌ NADH + H+ + Lipoamide in the cytosol. Dihydrolipoamide Dehydrogenase (EC 1.8.1.4), encoded by spa:M6_Spy0779.
- 3-Methyl-2-oxobutanoate + Lipoamide + H+ → S-(2-Methylpropionyl)-dihydrolipoamide + CO2 in the cytosol. 3-Methyl-2-Oxobutanoate:Lipoamide Oxidoreductase(Decarboxylating And Acceptor-2-Methylpropanoylating) (EC 1.2.4.4), encoded by phm:PSMK_10410.
- 2-Oxo-3-methylvalerate + H+ + Lipoamide ⇌ S-(2-Methylbutanoyl)-dihydrolipoamide + CO2 in the cytosol. 2-oxoisovalerate dehydrogenase, putative / 3-methyl-2-oxobutanoate dehydrogenase, putative / branched-chain alpha-keto acid dehydrogenase E1 alpha subunit, putative (EC 1.2.4.4), encoded by phm:PSMK_10410.
- Pyruvate + H+ + Lipoamide → CO2 + S-Acetyldihydrolipoamide in the cytosol. PYRUVATEDECARB-RXN (EC 1.2.4.1), encoded by spm:spyM18_1009 or spz:M5005_Spy0752.
- ATP + N-Acetyl-beta-D-glucosamine ⇌ 2-acetamido-2-deoxy-1-O-phosphonato-alpha-D-glucopyranose + ADP + H+ in the cytosol. ATP:N-acetyl-D-glucosamine 1-phosphotransferase (EC 2.7.1.162), encoded by cgrn:4412665_01849 or sgn:SGRA_0649.
- Citrate ⇌ Acetate + Oxaloacetate in the cytosol. Citrate Oxaloacetate-Lyase (Forming Acetate From The Pro-S Carboxymethyl Group Of Citrate) (EC 4.1.3.6), encoded by spa:M6_Spy0895 or spy:SPy_1186 or spa:M6_Spy0896.
- H2S2O3 + O-Acetyl-L-serine + trdrd ⇌ Acetate + H+ + Sulfite + L-Cysteine + trdox in the cytosol. O3-Acetyl-L-serine acetate-lyase (adding hydrogen sulfide) (EC 2.5.1.47, 2.5.1.49), encoded by spa:M6_Spy1375 or mbry:B1812_01580.
- Citrate (pro-3S)-lyase (thiol form) + ATP + Acetate ⇌ Citrate (pro-3S)-lyase (acetyl form) + PPi + AMP + H+ in the cytosol. Acetate:citrate-(pro-3S)-lyase(thiol-form) ligase (AMP-forming) (EC 6.2.1.22), encoded by spf:SpyM50887.
- ATP + Acetate + ACP ⇌ PPi + AMP + H+ + Acetyl-ACP in the cytosol. acetate:[acyl-carrier-protein] ligase (AMP-forming) (EC 6.2.1.35), no gene assigned.
- H2S + 3 H2O + NADP ⇌ Sulfite + NADPH + 5 H+ in the cytosol. Hydrogen Sulfide Nadp Oxidoreductase, encoded by ble:BleG1_0799 or rpc:RPC_0660.
- APS + trdrd ⇌ AMP + H+ + Sulfite + trdox in the cytosol. Amp,Sulfite:Thioredoxin-Disulfide Oxidoreductase(Adenosine-5'-Phosphosulfate-Forming) (EC 1.8.4.10), no gene assigned.
- 2'-Deoxyribonucleoside triphosphate + H2O + trdox ⇌ Ribonucleoside triphosphate + trdrd in the cytosol. 2'-Deoxyribonucleoside Triphosphate:Oxydized-Thioredoxin 2'-Oxidoreductase (EC 1.17.4.2), encoded by cace:CACET_c36640.
- H2O + L-Aspartate + NAD(P)+ ⇌ NH3 + Oxaloacetate + H+ + NADH-P-OR-NOP in the cytosol. Nadh2-Dependent Aspartate Dehydrogenase (EC 1.4.1.21), no gene assigned.
- O2 + 2 H+ + ABEE + NADH-P-OR-NOP ⇌ p-Aminophenol + H2O + CO2 + NAD(P)+ in the cytosol. 4-Aminobenzoate Hydroxylase (EC 1.14.13.27), no gene assigned.
- tetrahydrodipicolinate + NAD(P)+ ⇌ H+ + Dihydrodipicolinate + NADH-P-OR-NOP in the cytosol. Dihydrodipicolinate Reductase (EC 1.3.1.26), no gene assigned.
- 2 NO + 2 O2 + NADH-P-OR-NOP ⇌ H+ + 2 Nitrate + NAD(P)+ in the cytosol. Nitric Oxide,Nad(P)H:Oxygen Oxidoreductase (EC 1.14.12.17), no gene assigned.
- Se-Methylselenocysteine + (5-L-Glutamyl)-peptide ⇌ 5-L-Glutamyl-Se-methylselenocysteine + Peptide in the cytosol. (5-L-Glutamyl)-Peptide:Se-Methylselenocysteine 5-Glutamyltransferase (EC 2.3.2.2), encoded by hpaz:K756_11830.
- Leukotriene C4 + H2O ⇌ LTD4 + 2-Aminoglutaric acid in the cytosol. gamma-glutamyltranspeptidase family protein (EC 2.3.2.2), encoded by hpaz:K756_11830.
- 2-Aminoglutaric acid + H+ + L-3-Cyanoalanine → gamma-Glutamyl-3-aminopropiononitrile + H2O + CO2 in the cytosol. Gamma Glutamyl Beta Aminopropiononitrile Amidohydrolase, encoded by hpaz:K756_11830.
- [Protein]-L-serine + UDP-N-acetylglucosamine ⇌ [Protein]-3-O-(N-acetyl-D-glucosaminyl)-L-serine + UDP in the cytosol. UDP-N-acetyl-D-glucosamine:protein-O-beta-N-acetyl-D-glucosaminyl transferase (EC 2.4.1.255), encoded by boh:AKI39_10420.
- 2-Dehydro-D-galactonate + NADP ⇌ 2,5-diketo-D-gluconate + NADPH + H+ in the cytosol. 2-dehydro-L-idonate:NADP+ 5-oxidoreductase (EC 1.1.1.274), encoded by shy:SHJG_0670.
- ATP + D-Fructose ⇌ ADP + H+ + D-fructose-6-phosphate in the cytosol. Fructokinase (EC 2.7.1.1, 2.7.1.4), encoded by spa:M6_Spy1529.
- H2O + 1,3-Bisphospho-D-glycerate → Phosphate + H+ + 3-Phosphoglycerate in the cytosol. Acylphosphatase (EC 3.6.1.7), encoded by spm:spyM18_0405.
- 5beta-Cholestane-3alpha,7alpha,26-triol + NAD ⇌ 3alpha,7alpha-Dihydroxy-5beta-cholestan-26-al + NADH + H+ in the cytosol. rxn03282 (EC 1.1.1.1), encoded by std:SPPN_10495 or spa:M6_Spy0832.
- NAD + 4-(Phosphonooxy)-threonine → NADH + CO2 + 3-Amino-2-oxopropyl phosphate in the cytosol. 4-(phosphonooxy)threonine:NAD oxidoreductase (EC 1.1.1.262), encoded by rhj:HZY79_12550.
- tRNA uridine + C15812 + ATP ⇌ tRNA containing s2U + C15811 + PPi + AMP in the cytosol. [enzyme]-S-sulfanylcysteine:tRNA-uridine sulfurtransferase(ATP-hydrolysing) (EC 2.8.1.4), encoded by spf:SpyM51812.
- 3 Quinolinate + H+ + 5 PRPP → 13 CO + 6 PPi + 3 Nicotinate ribonucleotide in the cytosol. Nicotinate Nucleotide Pyrophosphate Phosphoribosyltransferase Carboxylating, encoded by spz:M5005_Spy0170.
- 1,2-Diacyl-sn-glycerol ditetradecanoyl + ATP ⇌ 1,2-ditetradecanoyl-sn-glycerol 3-phosphate + ADP in the cytosol. diacylglycerol kinase (n-C14:0) (EC 2.7.1.107), no gene assigned.
- 1-tetradecanoyl-sn-glycerol 3-phosphate + H+ + Myristoyl-ACP ⇌ 1,2-ditetradecanoyl-sn-glycerol 3-phosphate + ACP in the cytosol. 1-tetradecanoyl-sn-glycerol 3-phosphate O-acyltransferase (n-C14:0) (EC 2.3.1.51), no gene assigned.
- Glycerol-3-phosphate + Myristoyl-ACP ⇌ 1-tetradecanoyl-sn-glycerol 3-phosphate + ACP in the cytosol. glycerol-3-phosphate acyltransferase (C14:0) (EC 2.3.1.15), no gene assigned.
- CDP-1,2-ditetradecanoylglycerol + H2O ⇌ CMP + H+ + 1,2-ditetradecanoyl-sn-glycerol 3-phosphate in the cytosol. CDP-Diacylglycerol pyrophostatase (n-C14:0) (EC 3.6.1.26), no gene assigned.
- 7 Reducedferredoxin + 10 2-Oxoglutarate + 10 L-Glutamine + 20 H+ ⇌ 7 Oxidizedferredoxin + 20 L-Glutamate in the cytosol. L Glutamate Ferredoxin Oxidoreductase Transaminating, no gene assigned.
- UTP + Mevalonic acid ⇌ UDP + H+ + 5-phosphomevalonate in the cytosol. mevalonate kinase (utp), no gene assigned.
- 7 FADH2 + 7 NADH + PPi + AMP + 8 Acetyl-CoA + 8 H+ → 7 H2O + ATP + 7 NAD + 8 CoA + 7 FAD + Palmitate in the cytosol. Fatty acid oxidation (n-C16:0), no gene assigned.
- 2-hexadecanoyl-sn-glycerol 3-phosphate + H2O ⇌ 2 H+ + Glycerol-3-phosphate + Palmitate in the cytosol. Lysophospholipase L2 (2-acylglycerophosphotidate, n-C16:0) (EC 3.1.1.5), no gene assigned.
- CDP-1,2-dihexadecanoylglycerol + Glycerol-3-phosphate ⇌ CMP + Phosphatidylglycerophosphate dihexadecanoyl in the cytosol. Phosphatidylglycerol synthase (n-C16:0) (EC 2.7.8.5), no gene assigned.
- 0.005 Phosphatidylglycerophosphate ditetradecanoyl + 0.005 Phosphatidylglycerophosphate dihexadecanoyl + 0.005 Phosphatidylglycerol dioctadecanoyl + 0.005 Diglucosyl-1,2 dipalmitoylglycerol + 0.005 Diglucosyl-1,2 dimyristoylglycerol + 0.005 Monoglucosyl-1,2 dipalmitoylglycerol + 0.005 Monoglucosyl-1,2 dimyristoylglycerol → Lipid in the cytosol. Lipid composition, no gene assigned.
- 1-octadecanoyl-sn-glycerol 3-phosphate + H2O ⇌ H+ + Glycerol-3-phosphate + ocdca in the cytosol. Lysophospholipase L1 (2-acylglycerophosphotidate, n-C18:0) (periplasm) (EC 3.1.1.5), no gene assigned.
- Glycerol-3-phosphate + CDP-1,2-ditetradecanoylglycerol ⇌ CMP + Phosphatidylglycerophosphate ditetradecanoyl in the cytosol. Phosphatidylglycerol synthase (n-C14:0) (EC 2.7.8.5), no gene assigned.
- 1,2-dioctadecanoyl-sn-glycerol 3-phosphate + H2O ⇌ 2 H+ + ocdca + 1-octadecanoyl-sn-glycerol 3-phosphate in the cytosol. Phospholipase A2 (phosphatidate, n-C18:0) (periplasm) (EC 3.1.1.4), no gene assigned.
- H2O + 1,2-dihexadecanoyl-sn-glycerol 3-phosphate ⇌ H+ + Palmitate + 2-hexadecanoyl-sn-glycerol 3-phosphate in the cytosol. Phospholipase A1 (phosphatidate, n-C16:0) (periplasm) (EC 3.1.1.32), no gene assigned.
- H2O + UDPMurAc(oyl-L-Ala-D-gamma-Glu-L-Lys-D-Ala-D-Ala) ⇌ UDP-N-acetylmuramoyl-L-alanyl-D-glutamyl-L-lysyl-D-alanine + D-Alanine in the cytosol. UDP-N-acetylmuramoyl-L-alanyl-gamma-D-glutamyl-L-lysyl-D-alanyl-D-alanine carboxypeptidase, no gene assigned.
- H2O + UDP-N-acetylmuramoyl-L-alanyl-D-glutamyl-L-lysyl-D-alanyl-D-alanine ⇌ UDP-N-acetylmuramoyl-L-alanyl-D-glutamyl-L-lysyl-D-alanine + D-Alanine in the cytosol. Udp-N-Acetylmuramoyl-L-Alanyl-Gamma-D-Glutamyl-L-Lysyl-D-Alanyl-D-Alanine Carboxypeptidase (EC 3.4.17.8), no gene assigned.
- CDP-1,2-dihexadecanoylglycerol + H2O ⇌ 1,2-dihexadecanoyl-sn-glycerol 3-phosphate + CMP + H+ in the cytosol. CDP-Diacylglycerol pyrophostatase (n-C16:0) (EC 3.6.1.26), no gene assigned.
- 1,2-Diacyl-sn-glycerol dihexadecanoyl + ATP ⇌ ADP + 1,2-dihexadecanoyl-sn-glycerol 3-phosphate in the cytosol. diacylglycerol kinase (n-C16:0) (EC 2.7.1.107), no gene assigned.
- 0.5 CTP + 0.5 UTP + 2 ATP + 0.5 GTP + H2O → RNA transcription + 2 ADP + 2 Phosphate + PPi in the cytosol. RNA transcription, no gene assigned.
- 0.005 Mn2+ + 0.005 Mg + 0.005 Na+ + 0.005 Ca2+ + 0.005 Fe2+ + 0.005 K+ + 0.005 BIOT + 0.005 PAN + 0.005 Pyridoxol + 0.005 Folate + 0.005 Nicotinamide + 0.005 ABEE + 0.005 Riboflavin + 0.005 Thiamin + 0.005 Co2+ + 0.005 Cl- + 0.005 Acetyl-CoA + 0.0005 CoA + 0.0005 FAD + 0.005 NAD + 0.005 NADH + 0.005 NADP + 0.005 NADPH + 0.005 ATP + 0.005 ADP + 0.5 Phosphate + 0.005 PPi + 0.005 GTP + 0.005 GDP → Cofactor Pool in the cytosol. Cofactor Pool, no gene assigned.
- 8 NADH + PPi + AMP + 9 Acetyl-CoA + 9 H+ + 8 FADH2 → ocdca + 8 H2O + ATP + 8 NAD + 9 CoA + 8 FAD in the cytosol. Fatty acid oxidation (octadecanoate), no gene assigned.
- Homocysteine ⇌ 2-Aminobut-2-enoate + H+ + H2S in the cytosol. L-homocysteine hydrogen-sulfide-lyase (EC 4.4.1.2), no gene assigned.
- 2-Aceto-2-hydroxybutanoate + NADPH + H+ ⇌ H2O + NADP + 3MOP in the cytosol. Lumped Isoleucine Synthesis (EC 1.1.1.86, 4.2.1.9), no gene assigned.
- 5-10-Methylenetetrahydrofolate + FADH2 ⇌ FAD + 5-Methyltetrahydrofolate in the cytosol. Methylenetetrahydrofolate Reductase 1 (Mthfr1) (EC 1.5.1.20, 1.7.99.5), no gene assigned.
- H2O + 5-Methyltetrahydrofolate → 4 H+ + 10-Formyltetrahydrofolate in the cytosol. Methenyltetrahydrofolate cyclohydrolase (EC 3.5.4.9), no gene assigned.
- CDPglycerol + N-Acetyl-beta-D-mannosaminyl-1,4-N-acetyl-D- glucosaminyldiphosphoundecaprenol → Teichoic acid + CMP in the cytosol. Teichoic acid biosynthesis, no gene assigned.
- 1.5 generic peptidoglycan (mass) + 0.05 Teichoic acid → Cell Wall polymer in the cytosol. Gram positive cell wall biosynthesis, no gene assigned.
- UDP-glucose + 1,2-Diacyl-sn-glycerol dihexadecanoyl ⇌ UDP + Monoglucosyl-1,2 dipalmitoylglycerol in the cytosol. palmitoyl-UDP-glucosyltransferase (monoglucosyl), no gene assigned.
- UDP-glucose + Monoglucosyl-1,2 dipalmitoylglycerol ⇌ UDP + Diglucosyl-1,2 dipalmitoylglycerol in the cytosol. palmitoyl-UDP-glucosyltransferase (diglucosyl), no gene assigned.
- H2O [extracellular] + ATP [cytosol] + 2 K+ [extracellular] + 3 Na+ [extracellular] ⇌ ADP [cytosol] + Phosphate [cytosol] + H+ [cytosol] + 2 K+ [cytosol] + 3 Na+ [cytosol]. Sodium Pump (EC 3.6.3.9, 7.2.2.l), no gene assigned.
- Undecaprenyl-diphospho-N-acetylmuramoyl-(N-acetylglucosamine)-L-alanyl-gamma-D-glutamyl-L-lysyl-D-alanyl-D-alanine + Undecaprenyl-diphospho-N-acetylmuramoyl--N-acetylglucosamine-L-ala-D-glu-meso-2-6-diaminopimeloyl-D-ala-D-ala + 4 ATP + H2O → generic peptidoglycan (mass) + Bactoprenyl diphosphate + 0.5 D-Alanine + 4 ADP + 4 Phosphate in the cytosol. Peptidoglycan synthesis, no gene assigned.
- dATP + 0.5 dCTP + TTP + 0.5 dGTP + 4 ATP + H2O → DNA replication + 4 ADP + 4 Phosphate + PPi in the cytosol. DNA replication, no gene assigned.
- O2 + 2 Nitrite → 2 H+ + 2 Nitrate in the cytosol. nitrite oxidase, no gene assigned.
- Benzoate + NADH + O2 → NAD + CO2 + Catechol in the cytosol. Benzoate,NADH:oxygen oxidoreductase (1,2-hydroxylating, (EC 1.14.12.10), no gene assigned.
- UDP-glucose + 1,2-Diacyl-sn-glycerol ditetradecanoyl ⇌ UDP + Monoglucosyl-1,2 dimyristoylglycerol in the cytosol. myristoyl-UDP-glucosyltransferase (monoglucosyl), no gene assigned.
- UDP-glucose + Monoglucosyl-1,2 dimyristoylglycerol ⇌ UDP + Diglucosyl-1,2 dimyristoylglycerol in the cytosol. myristoyl-UDP-glucosyltransferase (diglucosyl), no gene assigned.
- 3 Reduced-flavodoxins + 4 O2 + 2 L-Arginine + 4 H+ ⇌ 3 Oxidized-flavodoxins + 4 H2O + 2 Citrulline + 2 NO in the cytosol. rxn40643_c (EC 1.14.14.47), no gene assigned.
- N2 + 40 H2O + 40 ATP + 12 Reduced-ferredoxins ⇌ 3 H2 + 40 ADP + 40 Phosphate + 2 NH3 + 26 H+ + 12 Oxidized-ferredoxins in the cytosol. rxn41598_c (EC 1.18.6.2), no gene assigned.
- ATP + H2CO3 + Holo-[carboxylase] ⇌ Carboxybiotin-carboxyl-carrier protein + ADP + Phosphate + H+ in the cytosol. biotin carboxylase (EC 6.3.4.14), encoded by spm:spyM18_1817.
- Acetyl-CoA + Carboxybiotin-carboxyl-carrier protein ⇌ Malonyl-CoA + Holo-[carboxylase] in the cytosol. Acetyl-Coa Carboxylase (Biotin-Dependent) (EC 6.4.1.2), encoded by spa:M6_Spy1478 or spm:spyM18_1816.
- 2 Phosphatidylglycerol dioctadecanoyl ⇌ cardiolipin tetraoctadecanoyl + Glycerol in the cytosol. cardiolipin synthase (periplasmic, n-C18:0), no gene assigned.
- cardiolipin tetraoctadecanoyl + H2O ⇌ 1,2-dioctadecanoyl-sn-glycerol 3-phosphate + Phosphatidylglycerol dioctadecanoyl in the cytosol. cardiolipin hydrolase (periplasm, n-C18:0), no gene assigned.